Fatty acid activation in Muribaculum intestinale YL27
Subsystem of EMBL GEMs Muribaculum intestinale YL27, a genome-scale metabolic model of Muribaculum intestinale YL27. It holds 3 reactions and 2 genes.
The model file names no subsystems; reactions are grouped by the subsystem or pathway that their identifiers have in BiGG, VMH, KEGG or MetaCyc, so a group may be only a fragment of its pathway.

1. Fatty acid  CoA ligase  hexadecanoate (FACOAL160), EC 6.2.1.3
   ATP + CoA + Hexadecanoate (n-C16:0) -> AMP + Palmitoyl-CoA (n-C16:0CoA) + Diphosphate  (cytosol)
   Genes: A4V02_RS00125 or A4V02_RS06045

2. Fatty acid  CoA ligase  hexadecenoate (FACOAL161)
   ATP + CoA + Hexadecenoate (n-C16:1) -> AMP + Hexadecenoyl-CoA (n-C16:1CoA) + Diphosphate  (cytosol)
   Genes: A4V02_RS06045

3. Fatty acid  CoA ligase  octadecenoate (FACOAL181)
   ATP + CoA + Octadecenoate (n-C18:1) -> AMP + Octadecenoyl-CoA (n-C18:1CoA) + Diphosphate  (cytosol)
   Genes: A4V02_RS06045

Genes: A4V02_RS00125, A4V02_RS06045